One subsystem of tarmod (hongzhonglu/AlphaGEM), a genome-scale metabolic model of Saccharomyces cerevisiae S288C: 407 reactions and 30 genes (part 2 of 4).

99. MLCL (1-16:1, 2-18:1, 4-16:1):PC (1-16:0, 2-16:1) acyltransferase, mitochondrial membrane, EC 2.3.1.23
   monolysocardiolipin (1-16:1, 2-18:1, 4-16:1) + phosphatidylcholine (1-16:0, 2-16:1) ⇌ cardiolipin (1-16:1, 2-18:1, 3-16:1, 4-16:1) + 1-acylglycerophosphocholine (16:0)  (mitochondrial membrane)
   Genes: A0A1D8PIG7
   Evidence: PMID 22345606

100. MLCL (2-18:1, 3-16:1, 4-16:1):PC (1-16:0, 2-16:1) acyltransferase, mitochondrial membrane, EC 2.3.1.23
   monolysocardiolipin (2-18:1, 3-16:1, 4-16:1) + phosphatidylcholine (1-16:0, 2-16:1) ⇌ cardiolipin (1-16:1, 2-18:1, 3-16:1, 4-16:1) + 1-acylglycerophosphocholine (16:0)  (mitochondrial membrane)
   Genes: A0A1D8PIG7
   Evidence: PMID 22345606

101. MLCL (2-18:1, 3-16:1, 4-16:1):PC (1-16:1, 2-16:1) acyltransferase, mitochondrial membrane, EC 2.3.1.23
   monolysocardiolipin (2-18:1, 3-16:1, 4-16:1) + phosphatidylcholine (1-16:1, 2-16:1) ⇌ cardiolipin (1-16:1, 2-18:1, 3-16:1, 4-16:1) + 1-acylglycerophosphocholine (16:1)  (mitochondrial membrane)
   Genes: A0A1D8PIG7
   Evidence: PMID 22345606

102. MLCL (2-18:1, 3-16:1, 4-16:1):PC (1-18:0, 2-16:1) acyltransferase, mitochondrial membrane, EC 2.3.1.23
   monolysocardiolipin (2-18:1, 3-16:1, 4-16:1) + phosphatidylcholine (1-18:0, 2-16:1) ⇌ cardiolipin (1-16:1, 2-18:1, 3-16:1, 4-16:1) + 1-acylglycerophosphocholine (18:0)  (mitochondrial membrane)
   Genes: A0A1D8PIG7
   Evidence: PMID 22345606

103. MLCL (2-18:1, 3-16:1, 4-16:1):PC (1-18:1, 2-16:1) acyltransferase, mitochondrial membrane, EC 2.3.1.23
   monolysocardiolipin (2-18:1, 3-16:1, 4-16:1) + phosphatidylcholine (1-18:1, 2-16:1) ⇌ cardiolipin (1-16:1, 2-18:1, 3-16:1, 4-16:1) + 1-acylglycerophosphocholine (18:1)  (mitochondrial membrane)
   Genes: A0A1D8PIG7
   Evidence: PMID 22345606

104. MLCL (1-16:1, 2-18:1, 4-16:1):PC (1-16:1, 2-16:1) acyltransferase, mitochondrial membrane, EC 2.3.1.23
   monolysocardiolipin (1-16:1, 2-18:1, 4-16:1) + phosphatidylcholine (1-16:1, 2-16:1) ⇌ cardiolipin (1-16:1, 2-18:1, 3-16:1, 4-16:1) + 1-acylglycerophosphocholine (16:1)  (mitochondrial membrane)
   Genes: A0A1D8PIG7
   Evidence: PMID 22345606

105. MLCL (1-16:1, 2-18:1, 4-16:1):PC (1-18:0, 2-16:1) acyltransferase, mitochondrial membrane, EC 2.3.1.23
   monolysocardiolipin (1-16:1, 2-18:1, 4-16:1) + phosphatidylcholine (1-18:0, 2-16:1) ⇌ cardiolipin (1-16:1, 2-18:1, 3-16:1, 4-16:1) + 1-acylglycerophosphocholine (18:0)  (mitochondrial membrane)
   Genes: A0A1D8PIG7
   Evidence: PMID 22345606

106. MLCL (1-16:1, 2-18:1, 4-16:1):PC (1-18:1, 2-16:1) acyltransferase, mitochondrial membrane, EC 2.3.1.23
   monolysocardiolipin (1-16:1, 2-18:1, 4-16:1) + phosphatidylcholine (1-18:1, 2-16:1) ⇌ cardiolipin (1-16:1, 2-18:1, 3-16:1, 4-16:1) + 1-acylglycerophosphocholine (18:1)  (mitochondrial membrane)
   Genes: A0A1D8PIG7
   Evidence: PMID 22345606

107. MLCL (2-18:1, 3-16:0, 4-16:1):PC (1-18:1, 2-16:1) acyltransferase, mitochondrial membrane, EC 2.3.1.23
   monolysocardiolipin (2-18:1, 3-16:0, 4-16:1) + phosphatidylcholine (1-18:1, 2-16:1) ⇌ cardiolipin (1-16:1, 2-18:1, 3-16:0, 4-16:1) + 1-acylglycerophosphocholine (18:1)  (mitochondrial membrane)
   Genes: A0A1D8PIG7
   Evidence: PMID 22345606

108. MLCL (2-18:1, 3-16:0, 4-16:1):PC (1-16:0, 2-16:1) acyltransferase, mitochondrial membrane, EC 2.3.1.23
   monolysocardiolipin (2-18:1, 3-16:0, 4-16:1) + phosphatidylcholine (1-16:0, 2-16:1) ⇌ cardiolipin (1-16:1, 2-18:1, 3-16:0, 4-16:1) + 1-acylglycerophosphocholine (16:0)  (mitochondrial membrane)
   Genes: A0A1D8PIG7
   Evidence: PMID 22345606

109. MLCL (2-18:1, 3-16:0, 4-16:1):PC (1-18:0, 2-16:1) acyltransferase, mitochondrial membrane, EC 2.3.1.23
   monolysocardiolipin (2-18:1, 3-16:0, 4-16:1) + phosphatidylcholine (1-18:0, 2-16:1) ⇌ cardiolipin (1-16:1, 2-18:1, 3-16:0, 4-16:1) + 1-acylglycerophosphocholine (18:0)  (mitochondrial membrane)
   Genes: A0A1D8PIG7
   Evidence: PMID 22345606

110. MLCL (2-18:1, 3-16:0, 4-16:1):PC (1-18:0, 2-18:1) acyltransferase, mitochondrial membrane, EC 2.3.1.23
   monolysocardiolipin (2-18:1, 3-16:0, 4-16:1) + phosphatidylcholine (1-18:0, 2-18:1) ⇌ 1-acylglycerophosphocholine (18:0) + cardiolipin (1-18:1, 2-18:1, 3-16:0, 4-16:1)  (mitochondrial membrane)
   Genes: A0A1D8PIG7
   Evidence: PMID 22345606

111. MLCL (2-18:1, 3-16:1, 4-16:1):PC (1-18:0, 2-18:1) acyltransferase, mitochondrial membrane, EC 2.3.1.23
   monolysocardiolipin (2-18:1, 3-16:1, 4-16:1) + phosphatidylcholine (1-18:0, 2-18:1) ⇌ 1-acylglycerophosphocholine (18:0) + cardiolipin (1-18:1, 2-18:1, 3-16:1, 4-16:1)  (mitochondrial membrane)
   Genes: A0A1D8PIG7
   Evidence: PMID 22345606

112. MLCL (2-18:1, 3-18:0, 4-16:1):PC (1-18:0, 2-16:1) acyltransferase, mitochondrial membrane, EC 2.3.1.23
   monolysocardiolipin (2-18:1, 3-18:0, 4-16:1) + phosphatidylcholine (1-18:0, 2-16:1) ⇌ cardiolipin (1-16:1, 2-18:1, 3-18:0, 4-16:1) + 1-acylglycerophosphocholine (18:0)  (mitochondrial membrane)
   Genes: A0A1D8PIG7
   Evidence: PMID 22345606

113. CL (1-16:1, 2-18:1, 3-18:0, 4-16:1) phospholipase (3-position), mitochondrial membrane, EC 3.5.1.-
   H2O + cardiolipin (1-16:1, 2-18:1, 3-18:0, 4-16:1) → H+ + stearate + monolysocardiolipin (1-16:1, 2-18:1, 4-16:1)  (mitochondrial membrane)
   Genes: A0A1D8PRJ0 or A0A1D8PPD3
   Evidence: PMID 22345606

114. MLCL (1-16:1, 2-18:1, 4-16:1):PC (1-16:0, 2-18:1) acyltransferase, mitochondrial membrane, EC 2.3.1.23
   monolysocardiolipin (1-16:1, 2-18:1, 4-16:1) + phosphatidylcholine (1-16:0, 2-18:1) ⇌ cardiolipin (1-16:1, 2-18:1, 3-18:1, 4-16:1) + 1-acylglycerophosphocholine (16:0)  (mitochondrial membrane)
   Genes: A0A1D8PIG7
   Evidence: PMID 22345606

115. MLCL (2-18:1, 3-18:1, 4-16:1):PC (1-16:0, 2-16:1) acyltransferase, mitochondrial membrane, EC 2.3.1.23
   monolysocardiolipin (2-18:1, 3-18:1, 4-16:1) + phosphatidylcholine (1-16:0, 2-16:1) ⇌ cardiolipin (1-16:1, 2-18:1, 3-18:1, 4-16:1) + 1-acylglycerophosphocholine (16:0)  (mitochondrial membrane)
   Genes: A0A1D8PIG7
   Evidence: PMID 22345606

116. MLCL (2-18:1, 3-18:1, 4-16:1):PC (1-16:1, 2-16:1) acyltransferase, mitochondrial membrane, EC 2.3.1.23
   monolysocardiolipin (2-18:1, 3-18:1, 4-16:1) + phosphatidylcholine (1-16:1, 2-16:1) ⇌ cardiolipin (1-16:1, 2-18:1, 3-18:1, 4-16:1) + 1-acylglycerophosphocholine (16:1)  (mitochondrial membrane)
   Genes: A0A1D8PIG7
   Evidence: PMID 22345606

117. MLCL (2-18:1, 3-18:1, 4-16:1):PC (1-18:0, 2-16:1) acyltransferase, mitochondrial membrane, EC 2.3.1.23
   monolysocardiolipin (2-18:1, 3-18:1, 4-16:1) + phosphatidylcholine (1-18:0, 2-16:1) ⇌ cardiolipin (1-16:1, 2-18:1, 3-18:1, 4-16:1) + 1-acylglycerophosphocholine (18:0)  (mitochondrial membrane)
   Genes: A0A1D8PIG7
   Evidence: PMID 22345606

118. MLCL (2-18:1, 3-18:1, 4-16:1):PC (1-18:1, 2-16:1) acyltransferase, mitochondrial membrane, EC 2.3.1.23
   monolysocardiolipin (2-18:1, 3-18:1, 4-16:1) + phosphatidylcholine (1-18:1, 2-16:1) ⇌ cardiolipin (1-16:1, 2-18:1, 3-18:1, 4-16:1) + 1-acylglycerophosphocholine (18:1)  (mitochondrial membrane)
   Genes: A0A1D8PIG7
   Evidence: PMID 22345606

119. MLCL (1-16:1, 2-18:1, 4-16:1):PC (1-16:1, 2-18:1) acyltransferase, mitochondrial membrane, EC 2.3.1.23
   monolysocardiolipin (1-16:1, 2-18:1, 4-16:1) + phosphatidylcholine (1-16:1, 2-18:1) ⇌ cardiolipin (1-16:1, 2-18:1, 3-18:1, 4-16:1) + 1-acylglycerophosphocholine (16:1)  (mitochondrial membrane)
   Genes: A0A1D8PIG7
   Evidence: PMID 22345606

120. MLCL (1-16:1, 2-18:1, 4-16:1):PC (1-18:0, 2-18:1) acyltransferase, mitochondrial membrane, EC 2.3.1.23
   monolysocardiolipin (1-16:1, 2-18:1, 4-16:1) + phosphatidylcholine (1-18:0, 2-18:1) ⇌ cardiolipin (1-16:1, 2-18:1, 3-18:1, 4-16:1) + 1-acylglycerophosphocholine (18:0)  (mitochondrial membrane)
   Genes: A0A1D8PIG7
   Evidence: PMID 22345606

121. MLCL (1-16:1, 2-18:1, 4-16:1):PC (1-18:1, 2-18:1) acyltransferase, mitochondrial membrane, EC 2.3.1.23
   monolysocardiolipin (1-16:1, 2-18:1, 4-16:1) + phosphatidylcholine (1-18:1, 2-18:1) ⇌ cardiolipin (1-16:1, 2-18:1, 3-18:1, 4-16:1) + 1-acylglycerophosphocholine (18:1)  (mitochondrial membrane)
   Genes: A0A1D8PIG7
   Evidence: PMID 22345606

122. MLCL (2-18:1, 3-16:0, 4-16:1):PC (1-18:1, 2-18:1) acyltransferase, mitochondrial membrane, EC 2.3.1.23
   monolysocardiolipin (2-18:1, 3-16:0, 4-16:1) + phosphatidylcholine (1-18:1, 2-18:1) ⇌ 1-acylglycerophosphocholine (18:1) + cardiolipin (1-18:1, 2-18:1, 3-16:0, 4-16:1)  (mitochondrial membrane)
   Genes: A0A1D8PIG7
   Evidence: PMID 22345606

123. MLCL (2-18:1, 3-16:1, 4-16:1):PC (1-18:1, 2-18:1) acyltransferase, mitochondrial membrane, EC 2.3.1.23
   monolysocardiolipin (2-18:1, 3-16:1, 4-16:1) + phosphatidylcholine (1-18:1, 2-18:1) ⇌ 1-acylglycerophosphocholine (18:1) + cardiolipin (1-18:1, 2-18:1, 3-16:1, 4-16:1)  (mitochondrial membrane)
   Genes: A0A1D8PIG7
   Evidence: PMID 22345606

124. MLCL (2-18:1, 3-18:0, 4-16:1):PC (1-18:1, 2-16:1) acyltransferase, mitochondrial membrane, EC 2.3.1.23
   monolysocardiolipin (2-18:1, 3-18:0, 4-16:1) + phosphatidylcholine (1-18:1, 2-16:1) ⇌ cardiolipin (1-16:1, 2-18:1, 3-18:0, 4-16:1) + 1-acylglycerophosphocholine (18:1)  (mitochondrial membrane)
   Genes: A0A1D8PIG7
   Evidence: PMID 22345606

125. MLCL (2-18:1, 3-18:0, 4-16:1):PC (1-16:0, 2-16:1) acyltransferase, mitochondrial membrane, EC 2.3.1.23
   monolysocardiolipin (2-18:1, 3-18:0, 4-16:1) + phosphatidylcholine (1-16:0, 2-16:1) ⇌ cardiolipin (1-16:1, 2-18:1, 3-18:0, 4-16:1) + 1-acylglycerophosphocholine (16:0)  (mitochondrial membrane)
   Genes: A0A1D8PIG7
   Evidence: PMID 22345606

126. MLCL (2-18:1, 3-18:0, 4-16:1):PC (1-16:1, 2-16:1) acyltransferase, mitochondrial membrane, EC 2.3.1.23
   monolysocardiolipin (2-18:1, 3-18:0, 4-16:1) + phosphatidylcholine (1-16:1, 2-16:1) ⇌ cardiolipin (1-16:1, 2-18:1, 3-18:0, 4-16:1) + 1-acylglycerophosphocholine (16:1)  (mitochondrial membrane)
   Genes: A0A1D8PIG7
   Evidence: PMID 22345606

127. MLCL (2-18:1, 3-16:0, 4-16:1):PC (1-16:1, 2-18:1) acyltransferase, mitochondrial membrane, EC 2.3.1.23
   monolysocardiolipin (2-18:1, 3-16:0, 4-16:1) + phosphatidylcholine (1-16:1, 2-18:1) ⇌ 1-acylglycerophosphocholine (16:1) + cardiolipin (1-18:1, 2-18:1, 3-16:0, 4-16:1)  (mitochondrial membrane)
   Genes: A0A1D8PIG7
   Evidence: PMID 22345606

128. MLCL (2-18:1, 3-16:1, 4-16:1):PC (1-16:1, 2-18:1) acyltransferase, mitochondrial membrane, EC 2.3.1.23
   monolysocardiolipin (2-18:1, 3-16:1, 4-16:1) + phosphatidylcholine (1-16:1, 2-18:1) ⇌ 1-acylglycerophosphocholine (16:1) + cardiolipin (1-18:1, 2-18:1, 3-16:1, 4-16:1)  (mitochondrial membrane)
   Genes: A0A1D8PIG7
   Evidence: PMID 22345606

129. MLCL (2-18:1, 3-18:0, 4-16:1):PC (1-16:1, 2-18:1) acyltransferase, mitochondrial membrane, EC 2.3.1.23
   monolysocardiolipin (2-18:1, 3-18:0, 4-16:1) + phosphatidylcholine (1-16:1, 2-18:1) ⇌ 1-acylglycerophosphocholine (16:1) + cardiolipin (1-18:1, 2-18:1, 3-18:0, 4-16:1)  (mitochondrial membrane)
   Genes: A0A1D8PIG7
   Evidence: PMID 22345606

130. MLCL (2-18:1, 3-18:1, 4-16:1):PC (1-16:1, 2-18:1) acyltransferase, mitochondrial membrane, EC 2.3.1.23
   monolysocardiolipin (2-18:1, 3-18:1, 4-16:1) + phosphatidylcholine (1-16:1, 2-18:1) ⇌ 1-acylglycerophosphocholine (16:1) + cardiolipin (1-18:1, 2-18:1, 3-18:1, 4-16:1)  (mitochondrial membrane)
   Genes: A0A1D8PIG7
   Evidence: PMID 22345606

131. MLCL (2-18:1, 3-16:0, 4-18:1):PC (1-16:1, 2-16:1) acyltransferase, mitochondrial membrane, EC 2.3.1.23
   monolysocardiolipin (2-18:1, 3-16:0, 4-18:1) + phosphatidylcholine (1-16:1, 2-16:1) ⇌ cardiolipin (1-16:1, 2-18:1, 3-16:0, 4-18:1) + 1-acylglycerophosphocholine (16:1)  (mitochondrial membrane)
   Genes: A0A1D8PIG7
   Evidence: PMID 22345606

132. CL (1-16:1, 2-18:1, 3-16:0, 4-18:1) phospholipase (3-position), mitochondrial membrane, EC 3.5.1.-
   H2O + cardiolipin (1-16:1, 2-18:1, 3-16:0, 4-18:1) → H+ + palmitate + monolysocardiolipin (1-16:1, 2-18:1, 4-18:1)  (mitochondrial membrane)
   Genes: A0A1D8PRJ0 or A0A1D8PPD3
   Evidence: PMID 22345606

133. MLCL (1-16:1, 2-18:1, 4-18:1):PC (1-16:0, 2-16:1) acyltransferase, mitochondrial membrane, EC 2.3.1.23
   monolysocardiolipin (1-16:1, 2-18:1, 4-18:1) + phosphatidylcholine (1-16:0, 2-16:1) ⇌ cardiolipin (1-16:1, 2-18:1, 3-16:1, 4-18:1) + 1-acylglycerophosphocholine (16:0)  (mitochondrial membrane)
   Genes: A0A1D8PIG7
   Evidence: PMID 22345606

134. MLCL (2-18:1, 3-16:1, 4-18:1):PC (1-16:0, 2-16:1) acyltransferase, mitochondrial membrane, EC 2.3.1.23
   monolysocardiolipin (2-18:1, 3-16:1, 4-18:1) + phosphatidylcholine (1-16:0, 2-16:1) ⇌ cardiolipin (1-16:1, 2-18:1, 3-16:1, 4-18:1) + 1-acylglycerophosphocholine (16:0)  (mitochondrial membrane)
   Genes: A0A1D8PIG7
   Evidence: PMID 22345606

135. MLCL (2-18:1, 3-16:1, 4-18:1):PC (1-16:1, 2-16:1) acyltransferase, mitochondrial membrane, EC 2.3.1.23
   monolysocardiolipin (2-18:1, 3-16:1, 4-18:1) + phosphatidylcholine (1-16:1, 2-16:1) ⇌ cardiolipin (1-16:1, 2-18:1, 3-16:1, 4-18:1) + 1-acylglycerophosphocholine (16:1)  (mitochondrial membrane)
   Genes: A0A1D8PIG7
   Evidence: PMID 22345606

136. MLCL (2-18:1, 3-16:1, 4-18:1):PC (1-18:0, 2-16:1) acyltransferase, mitochondrial membrane, EC 2.3.1.23
   monolysocardiolipin (2-18:1, 3-16:1, 4-18:1) + phosphatidylcholine (1-18:0, 2-16:1) ⇌ cardiolipin (1-16:1, 2-18:1, 3-16:1, 4-18:1) + 1-acylglycerophosphocholine (18:0)  (mitochondrial membrane)
   Genes: A0A1D8PIG7
   Evidence: PMID 22345606

137. MLCL (2-18:1, 3-16:1, 4-18:1):PC (1-18:1, 2-16:1) acyltransferase, mitochondrial membrane, EC 2.3.1.23
   monolysocardiolipin (2-18:1, 3-16:1, 4-18:1) + phosphatidylcholine (1-18:1, 2-16:1) ⇌ cardiolipin (1-16:1, 2-18:1, 3-16:1, 4-18:1) + 1-acylglycerophosphocholine (18:1)  (mitochondrial membrane)
   Genes: A0A1D8PIG7
   Evidence: PMID 22345606

138. MLCL (1-16:1, 2-18:1, 4-18:1):PC (1-16:1, 2-16:1) acyltransferase, mitochondrial membrane, EC 2.3.1.23
   monolysocardiolipin (1-16:1, 2-18:1, 4-18:1) + phosphatidylcholine (1-16:1, 2-16:1) ⇌ cardiolipin (1-16:1, 2-18:1, 3-16:1, 4-18:1) + 1-acylglycerophosphocholine (16:1)  (mitochondrial membrane)
   Genes: A0A1D8PIG7
   Evidence: PMID 22345606

139. MLCL (1-16:1, 2-18:1, 4-18:1):PC (1-18:0, 2-16:1) acyltransferase, mitochondrial membrane, EC 2.3.1.23
   monolysocardiolipin (1-16:1, 2-18:1, 4-18:1) + phosphatidylcholine (1-18:0, 2-16:1) ⇌ cardiolipin (1-16:1, 2-18:1, 3-16:1, 4-18:1) + 1-acylglycerophosphocholine (18:0)  (mitochondrial membrane)
   Genes: A0A1D8PIG7
   Evidence: PMID 22345606

140. MLCL (1-16:1, 2-18:1, 4-18:1):PC (1-18:1, 2-16:1) acyltransferase, mitochondrial membrane, EC 2.3.1.23
   monolysocardiolipin (1-16:1, 2-18:1, 4-18:1) + phosphatidylcholine (1-18:1, 2-16:1) ⇌ cardiolipin (1-16:1, 2-18:1, 3-16:1, 4-18:1) + 1-acylglycerophosphocholine (18:1)  (mitochondrial membrane)
   Genes: A0A1D8PIG7
   Evidence: PMID 22345606

141. MLCL (2-18:1, 3-18:0, 4-16:1):PC (1-18:1, 2-18:1) acyltransferase, mitochondrial membrane, EC 2.3.1.23
   monolysocardiolipin (2-18:1, 3-18:0, 4-16:1) + phosphatidylcholine (1-18:1, 2-18:1) ⇌ 1-acylglycerophosphocholine (18:1) + cardiolipin (1-18:1, 2-18:1, 3-18:0, 4-16:1)  (mitochondrial membrane)
   Genes: A0A1D8PIG7
   Evidence: PMID 22345606

142. MLCL (2-18:1, 3-18:1, 4-16:1):PC (1-18:1, 2-18:1) acyltransferase, mitochondrial membrane, EC 2.3.1.23
   monolysocardiolipin (2-18:1, 3-18:1, 4-16:1) + phosphatidylcholine (1-18:1, 2-18:1) ⇌ 1-acylglycerophosphocholine (18:1) + cardiolipin (1-18:1, 2-18:1, 3-18:1, 4-16:1)  (mitochondrial membrane)
   Genes: A0A1D8PIG7
   Evidence: PMID 22345606

143. MLCL (2-18:1, 3-16:0, 4-18:1):PC (1-18:1, 2-16:1) acyltransferase, mitochondrial membrane, EC 2.3.1.23
   monolysocardiolipin (2-18:1, 3-16:0, 4-18:1) + phosphatidylcholine (1-18:1, 2-16:1) ⇌ cardiolipin (1-16:1, 2-18:1, 3-16:0, 4-18:1) + 1-acylglycerophosphocholine (18:1)  (mitochondrial membrane)
   Genes: A0A1D8PIG7
   Evidence: PMID 22345606

144. MLCL (2-18:1, 3-16:0, 4-18:1):PC (1-16:0, 2-16:1) acyltransferase, mitochondrial membrane, EC 2.3.1.23
   monolysocardiolipin (2-18:1, 3-16:0, 4-18:1) + phosphatidylcholine (1-16:0, 2-16:1) ⇌ cardiolipin (1-16:1, 2-18:1, 3-16:0, 4-18:1) + 1-acylglycerophosphocholine (16:0)  (mitochondrial membrane)
   Genes: A0A1D8PIG7
   Evidence: PMID 22345606

145. MLCL (2-18:1, 3-16:0, 4-18:1):PC (1-18:0, 2-16:1) acyltransferase, mitochondrial membrane, EC 2.3.1.23
   monolysocardiolipin (2-18:1, 3-16:0, 4-18:1) + phosphatidylcholine (1-18:0, 2-16:1) ⇌ cardiolipin (1-16:1, 2-18:1, 3-16:0, 4-18:1) + 1-acylglycerophosphocholine (18:0)  (mitochondrial membrane)
   Genes: A0A1D8PIG7
   Evidence: PMID 22345606

146. MLCL (2-18:1, 3-18:0, 4-16:1):PC (1-18:0, 2-18:1) acyltransferase, mitochondrial membrane, EC 2.3.1.23
   monolysocardiolipin (2-18:1, 3-18:0, 4-16:1) + phosphatidylcholine (1-18:0, 2-18:1) ⇌ 1-acylglycerophosphocholine (18:0) + cardiolipin (1-18:1, 2-18:1, 3-18:0, 4-16:1)  (mitochondrial membrane)
   Genes: A0A1D8PIG7
   Evidence: PMID 22345606

147. MLCL (2-18:1, 3-18:1, 4-16:1):PC (1-18:0, 2-18:1) acyltransferase, mitochondrial membrane, EC 2.3.1.23
   monolysocardiolipin (2-18:1, 3-18:1, 4-16:1) + phosphatidylcholine (1-18:0, 2-18:1) ⇌ 1-acylglycerophosphocholine (18:0) + cardiolipin (1-18:1, 2-18:1, 3-18:1, 4-16:1)  (mitochondrial membrane)
   Genes: A0A1D8PIG7
   Evidence: PMID 22345606

148. MLCL (2-18:1, 3-16:0, 4-18:1):PC (1-18:0, 2-18:1) acyltransferase, mitochondrial membrane, EC 2.3.1.23
   monolysocardiolipin (2-18:1, 3-16:0, 4-18:1) + phosphatidylcholine (1-18:0, 2-18:1) ⇌ 1-acylglycerophosphocholine (18:0) + cardiolipin (1-18:1, 2-18:1, 3-16:0, 4-18:1)  (mitochondrial membrane)
   Genes: A0A1D8PIG7
   Evidence: PMID 22345606

149. MLCL (2-18:1, 3-16:1, 4-18:1):PC (1-18:0, 2-18:1) acyltransferase, mitochondrial membrane, EC 2.3.1.23
   monolysocardiolipin (2-18:1, 3-16:1, 4-18:1) + phosphatidylcholine (1-18:0, 2-18:1) ⇌ 1-acylglycerophosphocholine (18:0) + cardiolipin (1-18:1, 2-18:1, 3-16:1, 4-18:1)  (mitochondrial membrane)
   Genes: A0A1D8PIG7
   Evidence: PMID 22345606

150. MLCL (1-16:0, 2-16:1, 4-16:1):PC (1-18:0, 2-16:1) acyltransferase, mitochondrial membrane, EC 2.3.1.23
   monolysocardiolipin (1-16:0, 2-16:1, 4-16:1) + phosphatidylcholine (1-18:0, 2-16:1) ⇌ cardiolipin (1-16:0, 2-16:1, 3-16:1, 4-16:1) + 1-acylglycerophosphocholine (18:0)  (mitochondrial membrane)
   Genes: A0A1D8PIG7
   Evidence: PMID 22345606

151. CL (1-16:0, 2-16:1, 3-16:1, 4-16:1) phospholipase (1-position), mitochondrial membrane, EC 3.5.1.-
   H2O + cardiolipin (1-16:0, 2-16:1, 3-16:1, 4-16:1) → H+ + palmitate + monolysocardiolipin (2-16:1, 3-16:1, 4-16:1)  (mitochondrial membrane)
   Genes: A0A1D8PRJ0 or A0A1D8PPD3
   Evidence: PMID 22345606

152. MLCL (1-16:0, 2-16:1, 4-16:1):PC (1-16:0, 2-16:1) acyltransferase, mitochondrial membrane, EC 2.3.1.23
   monolysocardiolipin (1-16:0, 2-16:1, 4-16:1) + phosphatidylcholine (1-16:0, 2-16:1) ⇌ cardiolipin (1-16:0, 2-16:1, 3-16:1, 4-16:1) + 1-acylglycerophosphocholine (16:0)  (mitochondrial membrane)
   Genes: A0A1D8PIG7
   Evidence: PMID 22345606

153. MLCL (1-16:0, 2-16:1, 4-16:1):PC (1-16:1, 2-16:1) acyltransferase, mitochondrial membrane, EC 2.3.1.23
   monolysocardiolipin (1-16:0, 2-16:1, 4-16:1) + phosphatidylcholine (1-16:1, 2-16:1) ⇌ cardiolipin (1-16:0, 2-16:1, 3-16:1, 4-16:1) + 1-acylglycerophosphocholine (16:1)  (mitochondrial membrane)
   Genes: A0A1D8PIG7
   Evidence: PMID 22345606

154. MLCL (1-16:0, 2-16:1, 4-16:1):PC (1-18:1, 2-16:1) acyltransferase, mitochondrial membrane, EC 2.3.1.23
   monolysocardiolipin (1-16:0, 2-16:1, 4-16:1) + phosphatidylcholine (1-18:1, 2-16:1) ⇌ cardiolipin (1-16:0, 2-16:1, 3-16:1, 4-16:1) + 1-acylglycerophosphocholine (18:1)  (mitochondrial membrane)
   Genes: A0A1D8PIG7
   Evidence: PMID 22345606

155. MLCL (2-18:1, 3-16:0, 4-18:1):PC (1-18:1, 2-18:1) acyltransferase, mitochondrial membrane, EC 2.3.1.23
   monolysocardiolipin (2-18:1, 3-16:0, 4-18:1) + phosphatidylcholine (1-18:1, 2-18:1) ⇌ 1-acylglycerophosphocholine (18:1) + cardiolipin (1-18:1, 2-18:1, 3-16:0, 4-18:1)  (mitochondrial membrane)
   Genes: A0A1D8PIG7
   Evidence: PMID 22345606

156. MLCL (2-18:1, 3-16:1, 4-18:1):PC (1-18:1, 2-18:1) acyltransferase, mitochondrial membrane, EC 2.3.1.23
   monolysocardiolipin (2-18:1, 3-16:1, 4-18:1) + phosphatidylcholine (1-18:1, 2-18:1) ⇌ 1-acylglycerophosphocholine (18:1) + cardiolipin (1-18:1, 2-18:1, 3-16:1, 4-18:1)  (mitochondrial membrane)
   Genes: A0A1D8PIG7
   Evidence: PMID 22345606

157. MLCL (1-16:0, 2-16:1, 4-16:1):PC (1-18:1, 2-18:1) acyltransferase, mitochondrial membrane, EC 2.3.1.23
   monolysocardiolipin (1-16:0, 2-16:1, 4-16:1) + phosphatidylcholine (1-18:1, 2-18:1) ⇌ cardiolipin (1-16:0, 2-16:1, 3-18:1, 4-16:1) + 1-acylglycerophosphocholine (18:1)  (mitochondrial membrane)
   Genes: A0A1D8PIG7
   Evidence: PMID 22345606

158. CL (1-16:0, 2-16:1, 3-18:1, 4-16:1) phospholipase (1-position), mitochondrial membrane, EC 3.5.1.-
   H2O + cardiolipin (1-16:0, 2-16:1, 3-18:1, 4-16:1) → H+ + palmitate + monolysocardiolipin (2-16:1, 3-18:1, 4-16:1)  (mitochondrial membrane)
   Genes: A0A1D8PRJ0 or A0A1D8PPD3
   Evidence: PMID 22345606

159. MLCL (1-16:0, 2-16:1, 4-16:1):PC (1-16:0, 2-18:1) acyltransferase, mitochondrial membrane, EC 2.3.1.23
   monolysocardiolipin (1-16:0, 2-16:1, 4-16:1) + phosphatidylcholine (1-16:0, 2-18:1) ⇌ cardiolipin (1-16:0, 2-16:1, 3-18:1, 4-16:1) + 1-acylglycerophosphocholine (16:0)  (mitochondrial membrane)
   Genes: A0A1D8PIG7
   Evidence: PMID 22345606

160. MLCL (1-16:0, 2-16:1, 4-16:1):PC (1-16:1, 2-18:1) acyltransferase, mitochondrial membrane, EC 2.3.1.23
   monolysocardiolipin (1-16:0, 2-16:1, 4-16:1) + phosphatidylcholine (1-16:1, 2-18:1) ⇌ cardiolipin (1-16:0, 2-16:1, 3-18:1, 4-16:1) + 1-acylglycerophosphocholine (16:1)  (mitochondrial membrane)
   Genes: A0A1D8PIG7
   Evidence: PMID 22345606

161. MLCL (1-16:0, 2-16:1, 4-16:1):PC (1-18:0, 2-18:1) acyltransferase, mitochondrial membrane, EC 2.3.1.23
   monolysocardiolipin (1-16:0, 2-16:1, 4-16:1) + phosphatidylcholine (1-18:0, 2-18:1) ⇌ cardiolipin (1-16:0, 2-16:1, 3-18:1, 4-16:1) + 1-acylglycerophosphocholine (18:0)  (mitochondrial membrane)
   Genes: A0A1D8PIG7
   Evidence: PMID 22345606

162. MLCL (1-16:0, 2-16:1, 4-18:1):PC (1-18:0, 2-16:1) acyltransferase, mitochondrial membrane, EC 2.3.1.23
   monolysocardiolipin (1-16:0, 2-16:1, 4-18:1) + phosphatidylcholine (1-18:0, 2-16:1) ⇌ cardiolipin (1-16:0, 2-16:1, 3-16:1, 4-18:1) + 1-acylglycerophosphocholine (18:0)  (mitochondrial membrane)
   Genes: A0A1D8PIG7
   Evidence: PMID 22345606

163. CL (1-16:0, 2-16:1, 3-16:1, 4-18:1) phospholipase (1-position), mitochondrial membrane, EC 3.5.1.-
   H2O + cardiolipin (1-16:0, 2-16:1, 3-16:1, 4-18:1) → H+ + palmitate + monolysocardiolipin (2-16:1, 3-16:1, 4-18:1)  (mitochondrial membrane)
   Genes: A0A1D8PRJ0 or A0A1D8PPD3
   Evidence: PMID 22345606

164. MLCL (1-16:0, 2-16:1, 4-18:1):PC (1-16:0, 2-16:1) acyltransferase, mitochondrial membrane, EC 2.3.1.23
   monolysocardiolipin (1-16:0, 2-16:1, 4-18:1) + phosphatidylcholine (1-16:0, 2-16:1) ⇌ cardiolipin (1-16:0, 2-16:1, 3-16:1, 4-18:1) + 1-acylglycerophosphocholine (16:0)  (mitochondrial membrane)
   Genes: A0A1D8PIG7
   Evidence: PMID 22345606

165. MLCL (1-16:0, 2-16:1, 4-18:1):PC (1-16:1, 2-16:1) acyltransferase, mitochondrial membrane, EC 2.3.1.23
   monolysocardiolipin (1-16:0, 2-16:1, 4-18:1) + phosphatidylcholine (1-16:1, 2-16:1) ⇌ cardiolipin (1-16:0, 2-16:1, 3-16:1, 4-18:1) + 1-acylglycerophosphocholine (16:1)  (mitochondrial membrane)
   Genes: A0A1D8PIG7
   Evidence: PMID 22345606

166. MLCL (1-16:0, 2-16:1, 4-18:1):PC (1-18:1, 2-16:1) acyltransferase, mitochondrial membrane, EC 2.3.1.23
   monolysocardiolipin (1-16:0, 2-16:1, 4-18:1) + phosphatidylcholine (1-18:1, 2-16:1) ⇌ cardiolipin (1-16:0, 2-16:1, 3-16:1, 4-18:1) + 1-acylglycerophosphocholine (18:1)  (mitochondrial membrane)
   Genes: A0A1D8PIG7
   Evidence: PMID 22345606

167. MLCL (1-16:0, 2-16:1, 4-18:1):PC (1-18:1, 2-18:1) acyltransferase, mitochondrial membrane, EC 2.3.1.23
   monolysocardiolipin (1-16:0, 2-16:1, 4-18:1) + phosphatidylcholine (1-18:1, 2-18:1) ⇌ 1-acylglycerophosphocholine (18:1) + cardiolipin (1-16:0, 2-16:1, 3-18:1, 4-18:1)  (mitochondrial membrane)
   Genes: A0A1D8PIG7
   Evidence: PMID 22345606

168. MLCL (1-16:1, 2-16:1, 4-18:1):PC (1-18:1, 2-18:1) acyltransferase, mitochondrial membrane, EC 2.3.1.23
   monolysocardiolipin (1-16:1, 2-16:1, 4-18:1) + phosphatidylcholine (1-18:1, 2-18:1) ⇌ 1-acylglycerophosphocholine (18:1) + cardiolipin (1-16:1, 2-16:1, 3-18:1, 4-18:1)  (mitochondrial membrane)
   Genes: A0A1D8PIG7
   Evidence: PMID 22345606

169. MLCL (1-18:0, 2-16:1, 4-16:1):PC (1-18:1, 2-16:1) acyltransferase, mitochondrial membrane, EC 2.3.1.23
   monolysocardiolipin (1-18:0, 2-16:1, 4-16:1) + phosphatidylcholine (1-18:1, 2-16:1) ⇌ cardiolipin (1-18:0, 2-16:1, 3-16:1, 4-16:1) + 1-acylglycerophosphocholine (18:1)  (mitochondrial membrane)
   Genes: A0A1D8PIG7
   Evidence: PMID 22345606

170. CL (1-18:0, 2-16:1, 3-16:1, 4-16:1) phospholipase (1-position), mitochondrial membrane, EC 3.5.1.-
   H2O + cardiolipin (1-18:0, 2-16:1, 3-16:1, 4-16:1) → H+ + monolysocardiolipin (2-16:1, 3-16:1, 4-16:1) + stearate  (mitochondrial membrane)
   Genes: A0A1D8PRJ0 or A0A1D8PPD3
   Evidence: PMID 22345606

171. MLCL (1-18:0, 2-16:1, 4-16:1):PC (1-16:0, 2-16:1) acyltransferase, mitochondrial membrane, EC 2.3.1.23
   monolysocardiolipin (1-18:0, 2-16:1, 4-16:1) + phosphatidylcholine (1-16:0, 2-16:1) ⇌ cardiolipin (1-18:0, 2-16:1, 3-16:1, 4-16:1) + 1-acylglycerophosphocholine (16:0)  (mitochondrial membrane)
   Genes: A0A1D8PIG7
   Evidence: PMID 22345606

172. MLCL (1-18:0, 2-16:1, 4-16:1):PC (1-16:1, 2-16:1) acyltransferase, mitochondrial membrane, EC 2.3.1.23
   monolysocardiolipin (1-18:0, 2-16:1, 4-16:1) + phosphatidylcholine (1-16:1, 2-16:1) ⇌ cardiolipin (1-18:0, 2-16:1, 3-16:1, 4-16:1) + 1-acylglycerophosphocholine (16:1)  (mitochondrial membrane)
   Genes: A0A1D8PIG7
   Evidence: PMID 22345606

173. MLCL (1-18:0, 2-16:1, 4-16:1):PC (1-18:0, 2-16:1) acyltransferase, mitochondrial membrane, EC 2.3.1.23
   monolysocardiolipin (1-18:0, 2-16:1, 4-16:1) + phosphatidylcholine (1-18:0, 2-16:1) ⇌ cardiolipin (1-18:0, 2-16:1, 3-16:1, 4-16:1) + 1-acylglycerophosphocholine (18:0)  (mitochondrial membrane)
   Genes: A0A1D8PIG7
   Evidence: PMID 22345606

174. MLCL (1-16:0, 2-16:1, 4-18:1):PC (1-18:0, 2-18:1) acyltransferase, mitochondrial membrane, EC 2.3.1.23
   monolysocardiolipin (1-16:0, 2-16:1, 4-18:1) + phosphatidylcholine (1-18:0, 2-18:1) ⇌ 1-acylglycerophosphocholine (18:0) + cardiolipin (1-16:0, 2-16:1, 3-18:1, 4-18:1)  (mitochondrial membrane)
   Genes: A0A1D8PIG7
   Evidence: PMID 22345606

175. MLCL (1-16:1, 2-16:1, 4-18:1):PC (1-18:0, 2-18:1) acyltransferase, mitochondrial membrane, EC 2.3.1.23
   monolysocardiolipin (1-16:1, 2-16:1, 4-18:1) + phosphatidylcholine (1-18:0, 2-18:1) ⇌ 1-acylglycerophosphocholine (18:0) + cardiolipin (1-16:1, 2-16:1, 3-18:1, 4-18:1)  (mitochondrial membrane)
   Genes: A0A1D8PIG7
   Evidence: PMID 22345606

176. MLCL (1-18:0, 2-16:1, 4-16:1):PC (1-18:0, 2-18:1) acyltransferase, mitochondrial membrane, EC 2.3.1.23
   monolysocardiolipin (1-18:0, 2-16:1, 4-16:1) + phosphatidylcholine (1-18:0, 2-18:1) ⇌ cardiolipin (1-18:0, 2-16:1, 3-18:1, 4-16:1) + 1-acylglycerophosphocholine (18:0)  (mitochondrial membrane)
   Genes: A0A1D8PIG7
   Evidence: PMID 22345606

177. CL (1-18:0, 2-16:1, 3-18:1, 4-16:1) phospholipase (1-position), mitochondrial membrane, EC 3.5.1.-
   H2O + cardiolipin (1-18:0, 2-16:1, 3-18:1, 4-16:1) → H+ + monolysocardiolipin (2-16:1, 3-18:1, 4-16:1) + stearate  (mitochondrial membrane)
   Genes: A0A1D8PRJ0 or A0A1D8PPD3
   Evidence: PMID 22345606

178. MLCL (1-18:0, 2-16:1, 4-16:1):PC (1-16:0, 2-18:1) acyltransferase, mitochondrial membrane, EC 2.3.1.23
   monolysocardiolipin (1-18:0, 2-16:1, 4-16:1) + phosphatidylcholine (1-16:0, 2-18:1) ⇌ cardiolipin (1-18:0, 2-16:1, 3-18:1, 4-16:1) + 1-acylglycerophosphocholine (16:0)  (mitochondrial membrane)
   Genes: A0A1D8PIG7
   Evidence: PMID 22345606

179. MLCL (1-18:0, 2-16:1, 4-16:1):PC (1-16:1, 2-18:1) acyltransferase, mitochondrial membrane, EC 2.3.1.23
   monolysocardiolipin (1-18:0, 2-16:1, 4-16:1) + phosphatidylcholine (1-16:1, 2-18:1) ⇌ cardiolipin (1-18:0, 2-16:1, 3-18:1, 4-16:1) + 1-acylglycerophosphocholine (16:1)  (mitochondrial membrane)
   Genes: A0A1D8PIG7
   Evidence: PMID 22345606

180. MLCL (1-18:0, 2-16:1, 4-16:1):PC (1-18:1, 2-18:1) acyltransferase, mitochondrial membrane, EC 2.3.1.23
   monolysocardiolipin (1-18:0, 2-16:1, 4-16:1) + phosphatidylcholine (1-18:1, 2-18:1) ⇌ cardiolipin (1-18:0, 2-16:1, 3-18:1, 4-16:1) + 1-acylglycerophosphocholine (18:1)  (mitochondrial membrane)
   Genes: A0A1D8PIG7
   Evidence: PMID 22345606

181. MLCL (1-18:0, 2-16:1, 4-18:1):PC (1-18:1, 2-16:1) acyltransferase, mitochondrial membrane, EC 2.3.1.23
   monolysocardiolipin (1-18:0, 2-16:1, 4-18:1) + phosphatidylcholine (1-18:1, 2-16:1) ⇌ cardiolipin (1-18:0, 2-16:1, 3-16:1, 4-18:1) + 1-acylglycerophosphocholine (18:1)  (mitochondrial membrane)
   Genes: A0A1D8PIG7
   Evidence: PMID 22345606

182. CL (1-18:0, 2-16:1, 3-16:1, 4-18:1) phospholipase (1-position), mitochondrial membrane, EC 3.5.1.-
   H2O + cardiolipin (1-18:0, 2-16:1, 3-16:1, 4-18:1) → H+ + monolysocardiolipin (2-16:1, 3-16:1, 4-18:1) + stearate  (mitochondrial membrane)
   Genes: A0A1D8PRJ0 or A0A1D8PPD3
   Evidence: PMID 22345606

183. MLCL (1-18:0, 2-16:1, 4-18:1):PC (1-16:0, 2-16:1) acyltransferase, mitochondrial membrane, EC 2.3.1.23
   monolysocardiolipin (1-18:0, 2-16:1, 4-18:1) + phosphatidylcholine (1-16:0, 2-16:1) ⇌ cardiolipin (1-18:0, 2-16:1, 3-16:1, 4-18:1) + 1-acylglycerophosphocholine (16:0)  (mitochondrial membrane)
   Genes: A0A1D8PIG7
   Evidence: PMID 22345606

184. MLCL (1-18:0, 2-16:1, 4-18:1):PC (1-16:1, 2-16:1) acyltransferase, mitochondrial membrane, EC 2.3.1.23
   monolysocardiolipin (1-18:0, 2-16:1, 4-18:1) + phosphatidylcholine (1-16:1, 2-16:1) ⇌ cardiolipin (1-18:0, 2-16:1, 3-16:1, 4-18:1) + 1-acylglycerophosphocholine (16:1)  (mitochondrial membrane)
   Genes: A0A1D8PIG7
   Evidence: PMID 22345606

185. MLCL (1-18:0, 2-16:1, 4-18:1):PC (1-18:0, 2-16:1) acyltransferase, mitochondrial membrane, EC 2.3.1.23
   monolysocardiolipin (1-18:0, 2-16:1, 4-18:1) + phosphatidylcholine (1-18:0, 2-16:1) ⇌ cardiolipin (1-18:0, 2-16:1, 3-16:1, 4-18:1) + 1-acylglycerophosphocholine (18:0)  (mitochondrial membrane)
   Genes: A0A1D8PIG7
   Evidence: PMID 22345606

186. MLCL (1-18:0, 2-16:1, 4-18:1):PC (1-18:0, 2-18:1) acyltransferase, mitochondrial membrane, EC 2.3.1.23
   monolysocardiolipin (1-18:0, 2-16:1, 4-18:1) + phosphatidylcholine (1-18:0, 2-18:1) ⇌ 1-acylglycerophosphocholine (18:0) + cardiolipin (1-18:0, 2-16:1, 3-18:1, 4-18:1)  (mitochondrial membrane)
   Genes: A0A1D8PIG7
   Evidence: PMID 22345606

187. MLCL (1-18:1, 2-16:1, 4-18:1):PC (1-18:0, 2-18:1) acyltransferase, mitochondrial membrane, EC 2.3.1.23
   monolysocardiolipin (1-18:1, 2-16:1, 4-18:1) + phosphatidylcholine (1-18:0, 2-18:1) ⇌ 1-acylglycerophosphocholine (18:0) + cardiolipin (1-18:1, 2-16:1, 3-18:1, 4-18:1)  (mitochondrial membrane)
   Genes: A0A1D8PIG7
   Evidence: PMID 22345606

188. MLCL (1-16:0, 2-18:1, 4-16:1):PC (1-18:0, 2-16:1) acyltransferase, mitochondrial membrane, EC 2.3.1.23
   monolysocardiolipin (1-16:0, 2-18:1, 4-16:1) + phosphatidylcholine (1-18:0, 2-16:1) ⇌ cardiolipin (1-16:0, 2-18:1, 3-16:1, 4-16:1) + 1-acylglycerophosphocholine (18:0)  (mitochondrial membrane)
   Genes: A0A1D8PIG7
   Evidence: PMID 22345606

189. CL (1-16:0, 2-18:1, 3-16:1, 4-16:1) phospholipase (1-position), mitochondrial membrane, EC 3.5.1.-
   H2O + cardiolipin (1-16:0, 2-18:1, 3-16:1, 4-16:1) → H+ + palmitate + monolysocardiolipin (2-18:1, 3-16:1, 4-16:1)  (mitochondrial membrane)
   Genes: A0A1D8PRJ0 or A0A1D8PPD3
   Evidence: PMID 22345606

190. MLCL (2-18:1, 3-16:1, 4-16:1):PC (1-16:0, 2-18:1) acyltransferase, mitochondrial membrane, EC 2.3.1.23
   monolysocardiolipin (2-18:1, 3-16:1, 4-16:1) + phosphatidylcholine (1-16:0, 2-18:1) ⇌ 1-acylglycerophosphocholine (16:0) + cardiolipin (1-18:1, 2-18:1, 3-16:1, 4-16:1)  (mitochondrial membrane)
   Genes: A0A1D8PIG7
   Evidence: PMID 22345606

191. MLCL (2-18:1, 3-16:0, 4-16:1):PC (1-16:0, 2-18:1) acyltransferase, mitochondrial membrane, EC 2.3.1.23
   monolysocardiolipin (2-18:1, 3-16:0, 4-16:1) + phosphatidylcholine (1-16:0, 2-18:1) ⇌ 1-acylglycerophosphocholine (16:0) + cardiolipin (1-18:1, 2-18:1, 3-16:0, 4-16:1)  (mitochondrial membrane)
   Genes: A0A1D8PIG7
   Evidence: PMID 22345606

Subsystem: Glycerophospholipid metabolism